Pathway: Phenylalanine, tyrosine and tryptophan biosynthesis - Bacillus velezensis JS25R
KEGG pathway bmp00400
Organism: Bacillus velezensis JS25R (Prokaryotes > Bacteria > Bacilli > Bacillus)
Projected from a reference pathway through KEGG orthologs, so not all of it need apply to this organism.
Class: Metabolism > Amino acid metabolism

Shikimate pathway, phosphoenolpyruvate + erythrose-4P => chorismate (module M00022, complete in this genome)
Step 1: Phosphoenolpyruvate + D-Erythrose 4-phosphate => 2-Dehydro-3-deoxy-D-arabino-heptonate 7-phosphate. Phosphoenolpyruvate + D-Erythrose 4-phosphate + H2O <=> 2-Dehydro-3-deoxy-D-arabino-heptonate 7-phosphate + Orthophosphate (R01826, EC 2.5.1.54). Catalysed by 3-deoxy-7-phosphoheptulonate synthase / chorismate mutase: aroF_2 (NG74_02830).
Step 2: 2-Dehydro-3-deoxy-D-arabino-heptonate 7-phosphate => 3-Dehydroquinate. 2-Dehydro-3-deoxy-D-arabino-heptonate 7-phosphate <=> 3-Dehydroquinate + Orthophosphate (R03083, EC 4.2.3.4). Catalysed by 3-dehydroquinate synthase: aroB (NG74_02185).
Step 3: 3-Dehydroquinate <=> 3-Dehydroshikimate. 3-Dehydroquinate <=> 3-Dehydroshikimate + H2O (R03084, EC 4.2.1.10). Catalysed by 3-dehydroquinate dehydratase I: aroD (NG74_00800).
Step 4: 3-Dehydroshikimate <=> Shikimate. Shikimate + NADP+ <=> 3-Dehydroshikimate + NADPH + H+ (R02413, EC 1.1.1.25). Catalysed by shikimate dehydrogenase: aroE_2 (NG74_02502).
Step 5: Shikimate => Shikimate 3-phosphate. ATP + Shikimate <=> ADP + Shikimate 3-phosphate (R02412, EC 2.7.1.71). Catalysed by shikimate kinase: aroK (NG74_00321).
Step 6: Shikimate 3-phosphate <=> 5-O-(1-Carboxyvinyl)-3-phosphoshikimate. Phosphoenolpyruvate + Shikimate 3-phosphate <=> Orthophosphate + 5-O-(1-Carboxyvinyl)-3-phosphoshikimate (R03460, EC 2.5.1.19). Catalysed by 3-phosphoshikimate 1-carboxyvinyltransferase: aroA1 (NG74_02175).
Step 7: 5-O-(1-Carboxyvinyl)-3-phosphoshikimate => Chorismate. 5-O-(1-Carboxyvinyl)-3-phosphoshikimate <=> Chorismate + Orthophosphate (R01714, EC 4.2.3.5). Catalysed by chorismate synthase: aroF_1 (NG74_02186).

Tryptophan biosynthesis, chorismate => tryptophan (module M00023, partly present)
Step 1: Chorismate => Anthranilate. Chorismate + Ammonia <=> Anthranilate + Pyruvate + H2O (R00985, EC 4.1.3.27). Catalysed by anthranilate synthase component I: trpE (NG74_02183). Alternatively: Chorismate + L-Glutamine <=> Anthranilate + Pyruvate + L-Glutamate (R00986, EC 4.1.3.27). Catalysed by anthranilate synthase component I: trpE.
Step 2: Anthranilate <=> N-(5-Phospho-D-ribosyl)anthranilate. N-(5-Phospho-D-ribosyl)anthranilate + Diphosphate <=> Anthranilate + 5-Phospho-alpha-D-ribose 1-diphosphate (R01073, EC 2.4.2.18). Catalysed by anthranilate phosphoribosyltransferase: trpD (NG74_02182).
Step 3: N-(5-Phospho-D-ribosyl)anthranilate <=> 1-(2-Carboxyphenylamino)-1-deoxy-D-ribulose 5-phosphate (R03509, EC 5.3.1.24). Catalysed by phosphoribosylanthranilate isomerase: trpF (NG74_02180).
Step 4: 1-(2-Carboxyphenylamino)-1-deoxy-D-ribulose 5-phosphate <=> Indoleglycerol phosphate. 1-(2-Carboxyphenylamino)-1-deoxy-D-ribulose 5-phosphate <=> Indoleglycerol phosphate + CO2 + H2O (R03508, EC 4.1.1.48). Catalysed by indole-3-glycerol phosphate synthase: trpC (NG74_02181).
Step 5: Indoleglycerol phosphate <=> L-Tryptophan. L-Serine + Indoleglycerol phosphate <=> L-Tryptophan + D-Glyceraldehyde 3-phosphate + H2O (R02722, EC 4.2.1.20). Catalysed by tryptophan synthase alpha chain: trpA (NG74_02178); tryptophan synthase beta chain: trpB (NG74_02179).

Phenylalanine biosynthesis, chorismate => phenylpyruvate => phenylalanine (module M00024, partly present)
Step 1: Chorismate <=> Prephenate (R01715, EC 5.4.99.5). Catalysed by chorismate mutase: aroH (NG74_02184); chorismate mutase: NG74_02624; 3-deoxy-7-phosphoheptulonate synthase / chorismate mutase: aroF_2.
Step 2: Prephenate => Phenylpyruvate. Prephenate <=> Phenylpyruvate + H2O + CO2 (R01373, EC 4.2.1.51). Catalysed by prephenate dehydratase: pheA (NG74_02623).
Step 3: Phenylpyruvate <=> L-Phenylalanine. L-Phenylalanine + 2-Oxoglutarate <=> Phenylpyruvate + L-Glutamate (R00694, EC 2.6.1.1, 2.6.1.9). Catalysed by aspartate aminotransferase: NG74_00660, NG74_02150; histidinol-phosphate aminotransferase: hisC (NG74_02177); aspartate aminotransferase: aspC (NG74_00987).

Tyrosine biosynthesis, chorismate => HPP => tyrosine (module M00025, partly present)
Step 1: Chorismate <=> Prephenate. Reaction R01715 (aroH, NG74_02624, aroF_2), as in step 1 of module M00024.
Step 2: Prephenate <=> 3-(4-Hydroxyphenyl)pyruvate. Prephenate + NAD+ <=> 3-(4-Hydroxyphenyl)pyruvate + CO2 + NADH + H+ (R01728, EC 1.3.1.12). Catalysed by prephenate dehydrogenase: NG74_02176.
Step 3: 3-(4-Hydroxyphenyl)pyruvate <=> L-Tyrosine. L-Tyrosine + 2-Oxoglutarate <=> 3-(4-Hydroxyphenyl)pyruvate + L-Glutamate (R00734, EC 2.6.1.1, 2.6.1.9). Catalysed by aspartate aminotransferase: NG74_00660, NG74_02150; histidinol-phosphate aminotransferase: hisC; aspartate aminotransferase: aspC.

Further reactions
  L-Arogenate => L-Phenylalanine. L-Arogenate <=> L-Phenylalanine + H2O + CO2 (R00691, EC 4.2.1.51). Catalysed by prephenate dehydratase: pheA.
  Indoleglycerol phosphate <=> Indole. Indoleglycerol phosphate <=> Indole + D-Glyceraldehyde 3-phosphate (R02340, EC 4.2.1.20). Catalysed by tryptophan synthase alpha chain: trpA; tryptophan synthase beta chain: trpB.
  Indole => L-Tryptophan. L-Serine + Indole <=> L-Tryptophan + H2O (R00674, EC 4.2.1.20). Catalysed by tryptophan synthase alpha chain: trpA; tryptophan synthase beta chain: trpB.

Modules complete in this genome
  Shikimate pathway, phosphoenolpyruvate + erythrose-4P => chorismate (M00022)
